Porphyrin metabolism - Campylobacter coli CVM N29710
KEGG pathway ccc00860
Organism: Campylobacter coli CVM N29710 (Prokaryotes > Bacteria > Campylobacterota > Campylobacter)
Projected from a reference pathway through KEGG orthologs, so not all of it need apply to this organism.
Class: Metabolism > Metabolism of cofactors and vitamins

[Heme biosynthesis, plants and bacteria, glutamate => heme (module M00121, complete in this genome)]
(1) L-Glutamate => L-Glutamyl-tRNA(Glu). tRNA(Glu) + L-Glutamate + ATP <=> L-Glutamyl-tRNA(Glu) + Diphosphate + AMP (R05578, EC 6.1.1.17). Catalysed by glutamyl-tRNA synthetase: gltX (G157_02380), G157_04690.
(2) L-Glutamyl-tRNA(Glu) => (S)-4-Amino-5-oxopentanoate. L-Glutamyl-tRNA(Glu) + NADPH + H+ <=> (S)-4-Amino-5-oxopentanoate + tRNA(Glu) + NADP+ (R04109, EC 1.2.1.70). Catalysed by glutamyl-tRNA reductase: hemA (G157_05955).
(3) (S)-4-Amino-5-oxopentanoate => 5-Aminolevulinate. 5-Aminolevulinate <=> (S)-4-Amino-5-oxopentanoate (R02272, EC 5.4.3.8). Catalysed by glutamate-1-semialdehyde 2,1-aminomutase: G157_04650.
(4) 5-Aminolevulinate => Porphobilinogen. 2 5-Aminolevulinate <=> Porphobilinogen + 2 H2O (R00036, EC 4.2.1.24). Catalysed by porphobilinogen synthase: G157_04015.
(5) Porphobilinogen => Hydroxymethylbilane. 4 Porphobilinogen + H2O <=> Hydroxymethylbilane + 4 Ammonia (R00084, EC 2.5.1.61). Catalysed by hydroxymethylbilane synthase: hemC (G157_05940).
(6) Hydroxymethylbilane => Uroporphyrinogen III. Hydroxymethylbilane <=> Uroporphyrinogen III + H2O (R03165, EC 4.2.1.75). Catalysed by uroporphyrinogen-III synthase: hemD (G157_03535).
(7) Uroporphyrinogen III => Coproporphyrinogen III. Uroporphyrinogen III <=> Coproporphyrinogen III + 4 CO2 (R03197, EC 4.1.1.37). Catalysed by uroporphyrinogen decarboxylase: hemE (G157_02640).
(8) Coproporphyrinogen III => Protoporphyrinogen IX. Coproporphyrinogen III + 2 S-Adenosyl-L-methionine <=> Protoporphyrinogen IX + 2 CO2 + 2 L-Methionine + 2 5'-Deoxyadenosine (R06895, EC 1.3.98.3). Catalysed by oxygen-independent coproporphyrinogen III oxidase: G157_04030.
(9) Protoporphyrinogen IX => Protoporphyrin. Protoporphyrinogen IX + 3 Acceptor <=> Protoporphyrin + 3 Reduced acceptor (R12605, EC 1.3.99.-). Catalysed by protoporphyrinogen IX oxidase: G157_06830.
(10) Protoporphyrin => Heme. Protoporphyrin + Fe2+ <=> Heme + 2 H+ (R00310, EC 4.98.1.1). Catalysed by protoporphyrin/coproporphyrin ferrochelatase: hemH (G157_06140).

[Further reactions]
Coproporphyrin III => Fe-coproporphyrin III. Fe-coproporphyrin III + 2 H+ <=> Coproporphyrin III + Fe2+ (R11329, EC 4.99.1.9). Catalysed by protoporphyrin/coproporphyrin ferrochelatase: hemH.
Uroporphyrinogen I => Coproporphyrinogen I. Uroporphyrinogen I <=> Coproporphyrinogen I + 4 CO2 (R04972, EC 4.1.1.37). Catalysed by uroporphyrinogen decarboxylase: hemE.
Heme => Biliverdin-IX-delta + Fe2+. Heme + 3 Reduced acceptor + 3 Oxygen <=> Biliverdin-IX-delta + CO + Fe2+ + 3 Acceptor + 3 H2O (R11816, EC 1.14.99.58). Catalysed by heme oxygenase (biliverdin-IX-beta and delta-forming): G157_00765.
Heme => Biliverdin-IX-beta + Fe2+. Heme + 3 Reduced acceptor + 3 Oxygen <=> Biliverdin-IX-beta + CO + Fe2+ + 3 Acceptor + 3 H2O (R11817, EC 1.14.99.58). Catalysed by heme oxygenase (biliverdin-IX-beta and delta-forming): G157_00765.

[Modules complete in this genome]
Heme biosynthesis, plants and bacteria, glutamate => heme (M00121)
